# Terpenoid backbone biosynthesis - Streptomyces sp. PAMC 26508
KEGG pathway strp00900
Organism: Streptomyces sp. PAMC 26508 (Prokaryotes > Bacteria > Actinomycetota > Streptomyces)
Projected from a reference pathway through KEGG orthologs, so not all of it need apply to this organism.
Class: Metabolism > Metabolism of terpenoids and polyketides

Terpenoids, also known as isoprenoids, are a large class of natural products consisting of isoprene (C5) units. There are two biosynthetic pathways, the mevalonate pathway and the non-mevalonate pathway or the MEP/DOXP pathway, for the terpenoid building blocks: isopentenyl diphosphate (IPP) and dimethylallyl diphosphate (DMAPP). The action of prenyltransferases then generates higher-order building blocks: geranyl diphosphate (GPP), farsenyl diphosphate (FPP), and geranylgeranyl diphosphate (GGPP), which are the precursors of monoterpenoids (C10), sesquiterpenoids (C15), and diterpenoids (C20), respectively. Condensation of these building blocks gives rise to the precursors of sterols (C30) and carotenoids (C40). The MEP/DOXP pathway is absent in higher animals and fungi, but in green plants the MEP/DOXP and mevalonate pathways co-exist in separate cellular compartments. The MEP/DOXP pathway, operating in the plastids, is responsible for the formation of essential oil monoterpenes and linalyl acetate, some sesquiterpenes, diterpenes, and carotenoids and phytol. The mevalonate pathway, operating in the cytosol, gives rise to triterpenes, sterols, and most sesquiterpenes.

C5 isoprenoid biosynthesis, non-mevalonate pathway (module M00096, complete in this genome)
1. D-Glyceraldehyde 3-phosphate + Pyruvate <=> 1-Deoxy-D-xylulose 5-phosphate. Pyruvate + D-Glyceraldehyde 3-phosphate <=> 1-Deoxy-D-xylulose 5-phosphate + CO2 (R05636, EC 2.2.1.7). Catalysed by 1-deoxy-D-xylulose-5-phosphate synthase: F750_5611.
2. 1-Deoxy-D-xylulose 5-phosphate => 2-C-Methyl-D-erythritol 4-phosphate. 2-C-Methyl-D-erythritol 4-phosphate + NADP+ <=> 1-Deoxy-D-xylulose 5-phosphate + NADPH + H+ (R05688, EC 1.1.1.267). Catalysed by 1-deoxy-D-xylulose-5-phosphate reductoisomerase: F750_5203.
3. 2-C-Methyl-D-erythritol 4-phosphate => 4-(Cytidine 5'-diphospho)-2-C-methyl-D-erythritol. 2-C-Methyl-D-erythritol 4-phosphate + CTP <=> 4-(Cytidine 5'-diphospho)-2-C-methyl-D-erythritol + Diphosphate (R05633, EC 2.7.7.60). Catalysed by 2-C-methyl-D-erythritol 4-phosphate cytidylyltransferase: F750_3962.
4. 4-(Cytidine 5'-diphospho)-2-C-methyl-D-erythritol => 2-Phospho-4-(cytidine 5'-diphospho)-2-C-methyl-D-erythritol. 4-(Cytidine 5'-diphospho)-2-C-methyl-D-erythritol + ATP <=> 2-Phospho-4-(cytidine 5'-diphospho)-2-C-methyl-D-erythritol + ADP (R05634, EC 2.7.1.148). Catalysed by 4-diphosphocytidyl-2-C-methyl-D-erythritol kinase: F750_2990.
5. 2-Phospho-4-(cytidine 5'-diphospho)-2-C-methyl-D-erythritol => 2-C-Methyl-D-erythritol 2,4-cyclodiphosphate. 2-Phospho-4-(cytidine 5'-diphospho)-2-C-methyl-D-erythritol <=> 2-C-Methyl-D-erythritol 2,4-cyclodiphosphate + CMP (R05637, EC 4.6.1.12). Catalysed by 2-C-methyl-D-erythritol 2,4-cyclodiphosphate synthase: F750_3963.
6. 2-C-Methyl-D-erythritol 2,4-cyclodiphosphate => 1-Hydroxy-2-methyl-2-butenyl 4-diphosphate. 2-C-Methyl-D-erythritol 2,4-cyclodiphosphate + 2 Reduced ferredoxin <=> 1-Hydroxy-2-methyl-2-butenyl 4-diphosphate + H2O + 2 Oxidized ferredoxin (R08689, EC 1.17.7.1). Catalysed by (E)-4-hydroxy-3-methylbut-2-enyl-diphosphate synthase: F750_5206. Alternatively: 1-Hydroxy-2-methyl-2-butenyl 4-diphosphate + H2O + Oxidized flavodoxin <=> 2-C-Methyl-D-erythritol 2,4-cyclodiphosphate + Reduced flavodoxin (R10859, EC 1.17.7.3). Catalysed by (E)-4-hydroxy-3-methylbut-2-enyl-diphosphate synthase: F750_5206.
7. 1-Hydroxy-2-methyl-2-butenyl 4-diphosphate => Isopentenyl diphosphate. 1-Hydroxy-2-methyl-2-butenyl 4-diphosphate + 2 Reduced ferredoxin + 2 H+ <=> Isopentenyl diphosphate + 2 Oxidized ferredoxin + H2O (R05884, EC 1.17.7.4). Catalysed by 4-hydroxy-3-methylbut-2-en-1-yl diphosphate reductase: F750_4593.
8. Isopentenyl diphosphate <=> Dimethylallyl diphosphate (R01123, EC 5.3.3.2). Catalysed by isopentenyl-diphosphate Delta-isomerase: F750_6211.

C10-C20 isoprenoid biosynthesis, bacteria (module M00364, complete in this genome)
1. Dimethylallyl diphosphate + Isopentenyl diphosphate => Geranyl diphosphate. Dimethylallyl diphosphate + Isopentenyl diphosphate <=> Diphosphate + Geranyl diphosphate (R01658, EC 2.5.1.1). Catalysed by geranylgeranyl diphosphate synthase, type I: F750_0779, F750_4784, F750_6224, F750_6631, F750_6655.
2. Geranyl diphosphate + Isopentenyl diphosphate => trans,trans-Farnesyl diphosphate. Geranyl diphosphate + Isopentenyl diphosphate <=> Diphosphate + trans,trans-Farnesyl diphosphate (R02003, EC 2.5.1.10). Catalysed by geranylgeranyl diphosphate synthase, type I: F750_0779, F750_4784, F750_6224, F750_6631, F750_6655.
3. trans,trans-Farnesyl diphosphate + Isopentenyl diphosphate => Geranylgeranyl diphosphate. trans,trans-Farnesyl diphosphate + Isopentenyl diphosphate <=> Diphosphate + Geranylgeranyl diphosphate (R02061, EC 2.5.1.29). Catalysed by geranylgeranyl diphosphate synthase, type I: F750_0779, F750_4784, F750_6224, F750_6631, F750_6655.

Further reactions
- Acetyl-CoA <=> Acetoacetyl-CoA. 2 Acetyl-CoA <=> CoA + Acetoacetyl-CoA (R00238, EC 2.3.1.9). Catalysed by acetyl-CoA C-acetyltransferase: F750_2910, F750_3102, F750_4896, F750_5711, F750_6188.
- trans-Anhydromevalonate 5-phosphate => Isopentenyl phosphate. trans-Anhydromevalonate 5-phosphate <=> Isopentenyl phosphate + CO2 (R12895, EC 4.1.1.126). Catalysed by flavin prenyltransferase: ubiX (F750_3114).
- Geranyl diphosphate + Isopentenyl diphosphate => 2-cis,6-trans-Farnesyl diphosphate. Geranyl diphosphate + Isopentenyl diphosphate <=> 2-cis,6-trans-Farnesyl diphosphate + Diphosphate (R08528, EC 2.5.1.68). Catalysed by short-chain Z-isoprenyl diphosphate synthase: F750_4567.
- 1-Hydroxy-2-methyl-2-butenyl 4-diphosphate => Dimethylallyl diphosphate. Dimethylallyl diphosphate + 2 Oxidized ferredoxin + H2O <=> 1-Hydroxy-2-methyl-2-butenyl 4-diphosphate + 2 Reduced ferredoxin + 2 H+ (R08210, EC 1.17.7.4). Catalysed by 4-hydroxy-3-methylbut-2-en-1-yl diphosphate reductase: F750_4593.
- trans,trans-Farnesyl diphosphate => di-trans,poly-cis-Undecaprenyl diphosphate. trans,trans-Farnesyl diphosphate + 8 Isopentenyl diphosphate <=> di-trans,poly-cis-Undecaprenyl diphosphate + 8 Diphosphate (R06447, EC 2.5.1.31). Catalysed by undecaprenyl diphosphate synthase: F750_2352.

Compounds on the reference map, across all species
Pyruvate; Acetyl-CoA; D-Glyceraldehyde 3-phosphate; Isopentenyl diphosphate; Dimethylallyl diphosphate; Acetoacetyl-CoA; Geranyl diphosphate; Geranylgeranyl diphosphate; (S)-3-Hydroxy-3-methylglutaryl-CoA; (R)-Mevalonate; trans,trans-Farnesyl diphosphate; (R)-5-Phosphomevalonate; (2E,6E)-Farnesol; (R)-5-Diphosphomevalonate; all-trans-Hexaprenyl diphosphate; cis-1,4-Polyisoprene; 2-trans,6-trans-Farnesal; all-trans-Nonaprenyl diphosphate; all-trans-Octaprenyl diphosphate; all-trans-Heptaprenyl diphosphate; all-trans-Pentaprenyl diphosphate; Protein C-terminal S-farnesyl-L-cysteine; di-trans,poly-cis-Undecaprenyl diphosphate; Protein C-terminal S-farnesyl-L-cysteine methyl ester; Phytyl diphosphate; ditrans,polycis-Polyprenyl diphosphate; Polyprenol; 2-C-Methyl-D-erythritol 4-phosphate; 4-(Cytidine 5'-diphospho)-2-C-methyl-D-erythritol; 2-Phospho-4-(cytidine 5'-diphospho)-2-C-methyl-D-erythritol; 1-Deoxy-D-xylulose 5-phosphate; 2-C-Methyl-D-erythritol 2,4-cyclodiphosphate; 1-Hydroxy-2-methyl-2-butenyl 4-diphosphate; Isoprene; 2-cis,6-trans-Farnesyl diphosphate; all-trans-Decaprenyl diphosphate; trans,octacis-Decaprenyl diphosphate; Farnesylcysteine; 2-cis,6-cis-Farnesyl diphosphate; tritrans,heptacis-Undecaprenyl diphosphate; trans,polycis-Polyprenyl diphosphate; S-Farnesyl protein; trans,trans-Farnesyl phosphate; Isopentenyl phosphate; (R)-Mevalonate 3-phosphate; (R)-Mevalonate 3,5-bisphosphate; trans-Anhydromevalonate 5-phosphate

Modules complete in this genome
- C10-C20 isoprenoid biosynthesis, bacteria (M00364)
- C10-C20 isoprenoid biosynthesis, archaea (M00365)
- C5 isoprenoid biosynthesis, non-mevalonate pathway (M00096)

Related pathways
- Glycolysis / Gluconeogenesis; Ubiquinone and other terpenoid-quinone biosynthesis; Cysteine and methionine metabolism; Carotenoid biosynthesis; Sesquiterpenoid and triterpenoid biosynthesis
